1263019.0 (lanl/friendlyNets): Reactions with no subsystem (part 2 of 2)
Organism: Firmicutes bacterium CAG:341
183 reactions and 146 genes.

reaction | equation | compartment | EC | gene rule | PMID
rxn00816_c0: Lactose galactohydrolase | LACT + H2O <=> Galactose + D-Glucose | cytosol | 3.2.1.108, 3.2.1.23 | CDD65629.1 or CDD63409.1 or CDD63319.1 or CDD63114.1 or CDD62956.1 | -
rxn08129_c0: Amylomaltase (maltohexaose) | Maltose + Maltohexaose <=> Maltoheptaose + D-Glucose | cytosol | 2.4.1.25 | CDD64838.1 or CDD64501.1 | -
rxn08308_c0: CDP-diacylglycerol synthetase (n-C14:1) | 1,2-ditetradec-7-enoyl-sn-glycerol 3-phosphate + CTP => CDP-1,2-ditetradec-7-enoylglycerol + PPi + H+ | cytosol | 2.7.7.41 | CDD64000.1 | -
rxn05733_c0: O3-acetyl-L-serine:thiosulfate 2-amino-2-carboxyethyltransferase (reducing, L-cysteine-forming) | H2S2O3 + O-Acetyl-L-serine + trdrd => Acetate + Sulfite + L-Cysteine + H+ + trdox | cytosol | 2.5.1.47, 2.5.1.49 | CDD63496.1 | -
rxn10197_c0: TECA4S | 30 UDP-glucose + 30 UDP-N-acetyl-D-galactosamine + H2O <=> tcam + 30 UDP + 30 H+ + 30 UMP | cytosol | - | CDD64996.1 | -
rxn10060_c0: NAD kinase (dTTP) | TTP + NAD => dTDP + NADP + H+ | cytosol | 2.7.1.23 | CDD62808.1 | -
rxn12638_c0: methionyl aminopeptidase | gly-pro-L + H2O => Glycine + L-Proline | cytosol | - | CDD64294.1 or CDD65332.1 | -
rxn05248_c0: FACOAL150(anteiso) | fa4 + ATP + CoA => fa4coa + PPi + AMP | cytosol | 6.2.1.3 | CDD64240.1 | -
rxn10222_c0: isotetradecanoyl-phosphatidate cytidylyltransferase | 1,2-diisotetradecanoyl-sn-glycerol 3-phosphate + CTP => CDP-1,2-diisotetradecanoylglycerol + PPi + H+ | cytosol | 2.7.7.41 | CDD64000.1 | -
rxn08792_c0: lactate oxidation | L-Lactate + Ubiquinone-8 => Ubiquinol-8 + Pyruvate | cytosol | 1.1.2.3 | CDD63104.1 or CDD63809.1 | -
rxn00460_c0: UTP:pyruvate 2-O-phosphotransferase | UTP + Pyruvate => UDP + Phosphoenolpyruvate + H+ | cytosol | 2.7.1.40 | CDD63290.1 | -
rxn05938_c0: pyruvate ferredoxin oxidoreductase | Reducedferredoxin + CO2 + Acetyl-CoA + H+ <=> Oxidizedferredoxin + CoA + Pyruvate | cytosol | 1.2.7.1 | CDD63350.1 | -
rxn00411_c0: CTP:pyruvate 2-O-phosphotransferase | Pyruvate + CTP => Phosphoenolpyruvate + H+ + CDP | cytosol | 2.7.1.40 | CDD63290.1 | -
rxn02185_c0: 2-Acetolactate pyruvate-lyase (carboxylating) | Pyruvate + 2-Hydroxyethyl-ThPP => TPP + ALCTT | cytosol | 2.2.1.6 | - | -
rxn03194_c0: (S)-2-Aceto-2-hydroxybutanoate pyruvate-lyase (carboxylating) | 2-Oxobutyrate + 2-Hydroxyethyl-ThPP <=> TPP + 2-Aceto-2-hydroxybutanoate | cytosol | 2.2.1.6 | CDD62747.1 and CDD62746.1 | -
rxn11274_c0: pyruvate carboxylase | H2O + ATP + CO2 + Pyruvate => ADP + Phosphate + Oxaloacetate + 2 H+ | cytosol | - | - | -
rxn10292_c0: isoheptadecanoyl-lipoteichoic acid synthesis (n=24), linked, unsubstituted | Diglucosyl-1,2 diisoheptadecanoylglycerol + 24 CDPglycerol <=> Isoheptadecanoyllipoteichoic acid (n=24), linked, unsubstituted + 24 CMP + 24 H+ | cytosol | 2.7.8.12 | CDD65199.1 | -
rxn03406_c0: Undecaprenyl-diphospho-N-acetylmuramoyl-(N-acetylglucosamine)- | Undecaprenyl-diphospho-N-acetylmuramoyl-(N-acetylglucosamine)-L-alanyl-D-glutamyl-L-lysyl-D-alanyl-D-alanine + ATP + NH3 => Undecaprenyl-diphospho-N-acetylmuramoyl-(N-acetylglucosamine)-L-alanyl-D-glutaminyl-L-lysyl-D-alanyl-D-alanine + ADP + Phosphate + H+ | cytosol | 6.3.1.2 | CDD63467.1 | -
rxn09562_c0: guanylate kinase (GMP:dATP) | H+ + dATP + GMP <=> GDP + dADP | cytosol | - | CDD62877.1 | -
rxn13784_c0: RNA transcription | => RNA transcription | cytosol | - | (CDD64827.1 or CDD64824.1) and CDD65093.1 and CDD64061.1 and CDD65283.1 and CDD64288.1 and (CDD64827.1 or CDD64824.1) and CDD62925.1 | -
rxn08893_c0: murein D,D-carboxypeptidase (murein5p4p) (periplasm) | two linked disacharide pentapeptide and tetrapeptide murein units (uncrosslinked, middle of chain) + H2O <=> D-Alanine + two linked disacharide tetrapeptide murein units (uncrosslinked, middle of chain) | cytosol | 3.4.16.4 | CDD62844.1 or CDD64117.1 or CDD65449.1 | -
rxn08890_c0: murein D,D-carboxypeptidase (murein5px4p) (periplasm) | two disacharide linked murein units, pentapeptide crosslinked tetrapeptide (A2pm->D-ala) (middle of chain) + H2O <=> D-Alanine + two disacharide linked murein units, tetrapeptide corsslinked tetrapeptide (A2pm->D-ala) (middle of chain) | cytosol | 3.4.16.4 | CDD62844.1 or CDD64117.1 or CDD65449.1 | -
rxn10191_c0: D-alanine-poly(phosphoribitol) ligase | 45 ATP + 45 D-Alanine + Prenol-45n teichoic acid => 45 PPi + 45 AMP + 90 H+ + Prenol-45n teichoic acid-alanine substituted | cytosol | 6.1.1.13 | - | -
rxn10318_c0: stearoyl-lipoteichoic acid synthesis (n=24), unlinked, D-alanine substituted | 24 ATP + 24 D-Alanine + Stearoyllipoteichoic acid (n=24), linked, unsubstituted => 24 PPi + 24 AMP + 48 H+ + Stearoyllipoteichoic acid (n=24), linked, D-alanine substituted | cytosol | - | - | -
rxn08895_c0: murein D,D-endopeptidase (murein4px4p) (periplasm) | two disacharide linked murein units, tetrapeptide corsslinked tetrapeptide (A2pm->D-ala) (middle of chain) + H2O <=> two linked disacharide tetrapeptide murein units (uncrosslinked, middle of chain) | cytosol | - | CDD62844.1 or CDD64117.1 or CDD65449.1 | -
rxn08306_c0: CDP-diacylglycerol synthetase (n-C12:0) | 1,2-didodecanoyl-sn-glycerol 3-phosphate + CTP => CDP-1,2-didodecanoylglycerol + PPi + H+ | cytosol | 2.7.7.41 | CDD64000.1 | -
rxn12643_c0: aminopeptidase | Ala-Leu + H2O => L-Leucine + L-Alanine | cytosol | 3.4.13.18 | CDD64294.1 or CDD65332.1 | -
rxn10294_c0: isotetradecanoyl-lipoteichoic acid synthesis (n=24), linked, unsubstituted | Diglucosyl-1,2 diisotetradecanoylglycerol + 24 CDPglycerol <=> Isotetradecanoyllipoteichoic acid (n=24), linked, unsubstituted + 24 CMP + 24 H+ | cytosol | 2.7.8.12 | CDD65199.1 | -
rxn05251_c0: FACOAL170(anteiso) | fa12 + ATP + CoA => fa12coa + PPi + AMP | cytosol | 6.2.1.3 | CDD64240.1 | -
rxn13782_c0: Protein biosynthesis | => Protein biosynthesis | cytosol | - | (CDD63192.1 and CDD64832.1 and CDD64704.1 and CDD62792.1 and CDD63936.1 and CDD64335.1 and CDD64455.1 and CDD64303.1 and CDD64308.1 and CDD64021.1 and CDD63801.1 and CDD64315.1 and CDD63274.1 and CDD64132.1 and CDD64291.1 and CDD63348.1 and (CDD64085.1 or CDD63191.1) and CDD64327.1 and CDD62839.1 and CDD63276.1 and CDD64333.1 and CDD64345.1 and CDD64105.1 and CDD63349.1 and CDD64342.1 and CDD64606.1 and CDD62805.1 and CDD63537.1 and CDD64321.1 and CDD64106.1 and CDD65092.1 and CDD63049.1 and CDD63502.1 and CDD64337.1 and CDD64087.1 and CDD64316.1 and CDD64477.1 and CDD64300.1 and CDD63035.1 and CDD64340.1 and CDD64045.1 and CDD63941.1 and CDD63107.1 and CDD64329.1 and CDD62873.1 and CDD63179.1 and CDD64323.1 and CDD65421.1 and CDD63937.1 and CDD64311.1 and CDD64313.1 and CDD64701.1 and CDD64292.1 and CDD64819.1 and CDD64844.1 and CDD65194.1 and CDD64306.1 and CDD64287.1 and CDD64289.1 and CDD64446.1 and CDD62853.1 and CDD62798.1 and CDD64822.1 and CDD64845.1 and CDD64290.1 and CDD64331.1 and CDD65105.1 and CDD64325.1 and CDD64459.1 and CDD64319.1) or CDD63935.1 or CDD63047.1 or CDD63938.1 | -
rxn08310_c0: CDP-diacylglycerol synthetase (n-C16:1) | 1,2-dihexadec-9-enoyl-sn-glycerol 3-phosphate + CTP => CDP-1,2-dihexadec-9-enoylglycerol + PPi + H+ | cytosol | 2.7.7.41 | CDD64000.1 | -
rxn10224_c0: anteisopentadecanoyl-phosphatidate cytidylyltransferase | 1,2-dianteisopentadecanoyl-sn-glycerol 3-phosphate + CTP => PPi + H+ + CDP-1,2-dianteisopentadecanoylglycerol | cytosol | 2.7.7.41 | CDD64000.1 | -
rxn08073_c0: N-Acetyl-D-glucosamine(anhydrous)N-Acetylmuramyl-tripeptide amidase | N-Acetyl-D-glucosamine(anhydrous)N-Acetylmuramyl-tripeptide + H2O <=> L-alanine-D-glutamate-meso-2,6-diaminoheptanedioate + N-Acetyl-D-glucosamine(anhydrous)N-Acetylmuramic acid | cytosol | - | CDD62835.1 | -
rxn08123_c0: anhydrous-N-Acetylmuramyl-tripeptide amidase | 1,6-anhydrous-N-Acetylmuramyl-tripeptide + H2O <=> 1,6-anhydrous-N-Acetylmuramate + L-alanine-D-glutamate-meso-2,6-diaminoheptanedioate | cytosol | - | CDD62835.1 | -
rxn08124_c0: anhydrous-N-Acetylmuramyl-tetrapeptide amidase | 1,6-anhydrous-N-Acetylmuramyl-tetrapeptide + H2O <=> L-alanine-D-glutamate-meso-2,6-diaminoheptanedioate-D-alanine + 1,6-anhydrous-N-Acetylmuramate | cytosol | - | CDD62835.1 | -
rxn08076_c0: N-Acetyl-D-glucosamine(anhydrous)N-Acetylmuramyl-tetrapeptide amidase | N-Acetyl-D-glucosamine(anhydrous)N-Acetylmuramyl-tetrapeptide + H2O <=> L-alanine-D-glutamate-meso-2,6-diaminoheptanedioate-D-alanine + N-Acetyl-D-glucosamine(anhydrous)N-Acetylmuramic acid | cytosol | - | CDD62835.1 | -
rxn08847_c0: Lysophospholipase L2 (2-acylglycerophosphoglycerol, n-C14:1) | 2-Acyl-sn-glycero-3-phosphoglycerol tetradec-7-enoyl + H2O => H+ + Glycerophosphoglycerol + tetradecenoate | cytosol | 3.1.1.5 | CDD64797.1 | -
rxn08380_c0: 1-Deoxy-D-xylulose kinase | 1-Deoxy-D-xylulose + ATP => ADP + H+ + 1-deoxy-D-xylulose5-phosphate | cytosol | 2.7.1.- | CDD65447.1 | -
rxn10221_c0: anteisoheptadecanoyl-phosphatidate cytidylyltransferase | 1,2-dianteisoheptadecanoyl-sn-glycerol 3-phosphate + CTP => CDP-1,2-dianteisoheptadecanoylglycerol + PPi + H+ | cytosol | 2.7.7.41 | CDD64000.1 | -
rxn08793_c0: L-Lactate dehydrogenase (menaquinone) | Menaquinone 8 + L-Lactate => Menaquinol 8 + Pyruvate | cytosol | 1.1.2.3 | CDD63104.1 or CDD63809.1 | -
rxn10296_c0: anteisopentadecanoyl-lipoteichoic acid synthesis (n=24), linked, unsubstituted | Diglucosyl-1,2 dianteisopentadecanoylglycerol + 24 CDPglycerol <=> Anteisopentadecanoyllipoteichoic acid (n=24), linked, unsubstituted + 24 CMP + 24 H+ | cytosol | 2.7.8.12 | CDD65199.1 | -
rxn10293_c0: anteisoheptadecanoyl-lipoteichoic acid synthesis (n=24), linked, unsubstituted | Diglucosyl-1,2 dianteisoheptadecanoylglycerol + 24 CDPglycerol <=> Anteisoheptadecanoyllipoteichoic acid (n=24), linked, unsubstituted + 24 CMP + 24 H+ | cytosol | 2.7.8.12 | CDD65199.1 | -
rxn00559_c0: D-mannose-6-phosphate aldose-ketose-isomerase | D-mannose-6-phosphate <=> D-fructose-6-phosphate | cytosol | 5.3.1.8 | CDD63212.1 | -
rxn00558_c0: D-glucose-6-phosphate aldose-ketose-isomerase | D-glucose-6-phosphate <=> D-fructose-6-phosphate | cytosol | 5.3.1.9 | CDD62843.1 | -
rxn08840_c0: Lysophospholipase L2 (2-acylglycerophosphoethanolamine, n-C14:1) | 2-Acyl-sn-glycero-3-phosphoethanolamine tetradec-7-enoyl + H2O => H+ + Glycerophosphoethanolamine + tetradecenoate | cytosol | 3.1.1.5 | CDD64797.1 | -
rxn03932_c0: ATP:5-dehydro-2-deoxy-D-gluconate 6-phosphotransferase | ATP + DKH => ADP + H+ + DKHP | cytosol | - | CDD64373.1 | -
rxn05247_c0: FACOAL140(ISO) | fa1 + ATP + CoA => fa1coa + PPi + AMP | cytosol | 6.2.1.3 | CDD64240.1 | -
rxn08312_c0: CDP-diacylglycerol synthetase (n-C18:1) | 1,2-dioctadec-11-enoyl-sn-glycerol 3-phosphate + CTP => PPi + H+ + CDP-1,2-dioctadec-11-enoylglycerol | cytosol | 2.7.7.41 | CDD64000.1 | -
rxn08309_c0: CDP-diacylglycerol synthetase (n-C16:0) | 1,2-dihexadecanoyl-sn-glycerol 3-phosphate + CTP => PPi + H+ + CDP-1,2-dihexadecanoylglycerol | cytosol | 2.7.7.41 | CDD64000.1 | -
rxn03892_c0: PPTT | Isopentenyldiphosphate + pendp => PPi + H+ + all-trans-Hexaprenyl diphosphate | cytosol | 2.5.1.-, 2.5.1.33 | CDD65256.1 | -
rxn03891_c0: trans-hexaprenyltranstransferase | Isopentenyldiphosphate + all-trans-Hexaprenyl diphosphate => all-trans-Heptaprenyl diphosphate + PPi + H+ | cytosol | 2.5.1.-, 2.5.1.30 | CDD65256.1 | -
rxn12008_c0: rxn12008 | Isopentenyldiphosphate + all-trans-Heptaprenyl diphosphate => Farnesylfarnesylgeraniol + PPi + H+ | cytosol | 2.5.1.- | - | -
rxn05252_c0: FACOAL170(ISO) | fa11 + ATP + CoA => fa11coa + PPi + AMP | cytosol | 6.2.1.3 | CDD64240.1 | -
rxn10295_c0: isopentadecanoyl-lipoteichoic acid synthesis (n=24), linked, unsubstituted | Diglucosyl-1,2 diisopentadecanoylglycerol + 24 CDPglycerol <=> Isopentadecanoyllipoteichoic acid (n=24), linked, unsubstituted + 24 CMP + 24 H+ | cytosol | 2.7.8.12 | CDD65199.1 | -
rxn08808_c0: Lysophospholipase L1 (2-acylglycerophosphoethanolamine, n-C18:0) (periplasm) | H2O + H+ + L-2-Lysophosphatidylethanolamine => Glycerophosphoethanolamine + ocdca | cytosol | 3.1.1.5 | CDD64797.1 | -
rxn05249_c0: FACOAL150(ISO) | fa3 + ATP + CoA => fa3coa + PPi + AMP | cytosol | 6.2.1.3 | CDD64240.1 | -
rxn10223_c0: isopentadecanoyl-phosphatidate cytidylyltransferase | 1,2-diisopentadecanoyl-sn-glycerol 3-phosphate + CTP => PPi + H+ + CDP-1,2-diisopentadecanoylglycerol | cytosol | 2.7.7.41 | CDD64000.1 | -
rxn08819_c0: Lysophospholipase L2 (2-acylglycerophosphotidate, n-C14:1) | 2-tetradec-7-enoyl-sn-glycerol 3-phosphate + H2O => 2 H+ + Glycerol-3-phosphate + tetradecenoate | cytosol | 3.1.1.5 | CDD64797.1 | -
rxn08898_c0: murein D,D-endopeptidase (murein4px4px4p) (periplasm) | three disacharide linked murein units (tetrapeptide crosslinked tetrapeptide (A2pm->D-ala) & tetrapeptide corsslinked tetrapeptide (A2pm->D-ala)) (middle of chain) + H2O <=> three disacharide linked murein units (tetrapeptide crosslinked tetrapeptide (A2pm->D-ala), one uncrosslinked tetrapaptide) (middle of chain) | cytosol | - | CDD62844.1 or CDD64117.1 or CDD65449.1 | -
rxn10290_c0: myristoyl-lipoteichoic acid synthesis (n=24), linked, unsubstituted | Diglucosyl-1,2 dimyristoylglycerol + 24 CDPglycerol <=> Myristoyllipoteichoic acid (n=24), linked, unsubstituted + 24 CMP + 24 H+ | cytosol | 2.7.8.12 | CDD65199.1 | -
rxn03409_c0: Undecaprenyl-diphospho-N-acetylmuramoyl-(N-acetylglucosamine)- | ATP + NH3 + Undecaprenyl-diphospho-N-acetylmuramoyl--N-acetylglucosamine-L-ala-D-glu-meso-2-6-diaminopimeloyl-D-ala-D-ala => Undecaprenyl-diphospho-N-acetylmuramoyl-(N-acetylglucosamine)-L-alanyl-D-glutaminyl-meso-2,6-diaminopimeloyl-D-alanyl-D-alanine + ADP + Phosphate + H+ | cytosol | 6.3.1.2 | CDD63467.1 | -
rxn10192_c0: CDP-glycerol:poly(glycerophosphate) glycerophosphotransferase | N-Acetyl-beta-D-mannosaminyl-1,4-N-acetyl-D- glucosaminyldiphosphoundecaprenol + 45 CDPglycerol <=> 45 CMP + 45 H+ + Prenol-45n teichoic acid | cytosol | 2.7.8.12 | CDD65199.1 and CDD62756.1 | -
rxn10193_c0: Poly(glycerol-phosphate) alpha-glucosyltransferase | 45 UDP-glucose + Prenol-45n teichoic acid => 45 UDP + Prenol-45n teichoic acid-glucose substituted | cytosol | 2.4.1.52 | - | -
rxn08942_c0: Maltodextrin phosphorylase (maltohexaose) | Phosphate + Maltohexaose <=> Glucose-1-phosphate + Maltopentaose | cytosol | - | CDD64837.1 or CDD64376.1 | -
rxn08941_c0: Maltodextrin phosphorylase (maltopentaose) | Maltopentaose + Phosphate <=> Glucose-1-phosphate + Maltotetraose | cytosol | - | CDD64837.1 or CDD64376.1 | -
rxn05740_c0: 1,4-alpha-glucan-branching enzyme | Phosphate + Glycogen <=> Glucose-1-phosphate + glycogen(n-1) | cytosol | - | CDD64837.1 or CDD64376.1 | -
rxn08615_c0: glycogen synthase (ADPGlc) | glycogen(n-1) + ADPglucose <=> Glycogen + ADP | cytosol | 2.4.1.21 | CDD64939.1 | -
rxn10289_c0: palmitoyl-lipoteichoic acid synthesis (n=24), linked, unsubstituted | Diglucosyl-1,2 dipalmitoylglycerol + 24 CDPglycerol <=> Palmitoyllipoteichoic acid (n=24), linked, unsubstituted + 24 CMP + 24 H+ | cytosol | 2.7.8.12 | CDD65199.1 | -
rxn10220_c0: isoheptadecanoyl-phosphatidate cytidylyltransferase | 1,2-diisoheptadecanoyl-sn-glycerol 3-phosphate + CTP => PPi + H+ + CDP-1,2-diisoheptadecanoylglycerol | cytosol | 2.7.7.41 | CDD64000.1 | -
rxn08307_c0: CDP-diacylglycerol synthetase (n-C14:0) | 1,2-ditetradecanoyl-sn-glycerol 3-phosphate + CTP => PPi + H+ + CDP-1,2-ditetradecanoylglycerol | cytosol | 2.7.7.41 | CDD64000.1 | -
rxn09014_c0: Nucleoside triphosphate pyrophosphorylase (dttp) | H2O + TTP => PPi + 2 H+ + dTMP | cytosol | 3.6.1.- | CDD63967.1 | -
rxn42230_c0 | Reduced-Flavoproteins + 2 Cbi(II) + 2 ATP <=> Oxidized-Flavoproteins + 3 H+ + 2 Triphosphate + 2 Adenosyl cobinamide | cytosol | 2.5.1.17 | CDD63130.1 | -
rxn10052_c0: adenylate kinase (Inorganic triphosphate) | AMP + Triphosphate <=> ADP + PPi | cytosol | - | CDD64296.1 | -
rxn04132_c0: rxn04132 | 5-Hydroxyisourate + H2O => CO2 + H+ + (R)-Allantoin | cytosol | - | - | -
rxn04133_c0: rxn04133 | H2O + 5-Hydroxyisourate => Allantoin + CO2 + H+ | cytosol | - | - | -
rxn23589_c0: RXN-13329 | NH3 + Glyoxalate => Iminoglycine + H2O | cytosol | - | - | -
rxn02898_c0: O-Succinylbenzoyl-CoA 1,4-dihydroxy-2-naphthoate-lyase | Succinylbenzoyl-CoA => CoA + 1-4-Dihydroxy-2-naphthoate | cytosol | 4.1.3.36 | - | -
rxn05229_c0: NCAIR synthetase and NCAIR mutase | ATP + H2CO3 + AIR => ADP + Phosphate + H+ + 5'-Phosphoribosyl-4-carboxy-5-aminoimidazole | cytosol | - | - | -
rxn12868_c0: Biotin synthase | Dethiobiotin + H2O + ATP + 2 NAD + H2S => 2 NADH + PPi + AMP + 3 H+ + BIOT | cytosol | - | - | -
rxn10282_c0: stearoyl-UDP-glucosyltransferase (monoglucosyl) | 1,2-Diacyl-sn-glycerol dioctadecanoyl + UDP-glucose => Monoglucosyl-1,2 distearoylglycerol + UDP | cytosol | - | - | -
rxn10273_c0: stearoyl-UDP-glucosyltransferase (diglucosyl) | UDP-glucose + Monoglucosyl-1,2 distearoylglycerol => UDP + Diglucosyl-1,2 distearoylglycerol | cytosol | - | - | -
rxn10291_c0: stearoyl-lipoteichoic acid synthesis (n=24), linked, unsubstituted | Diglucosyl-1,2 distearoylglycerol + 24 CDPglycerol <=> Stearoyllipoteichoic acid (n=24), linked, unsubstituted + 24 CMP + 24 H+ | cytosol | 2.7.8.12 | CDD65199.1 | -
rxn10309_c0: stearoyl-lipoteichoic acid synthesis (n=24), linked, N-acetylglucosamine substituted | 24 UDP-N-acetylglucosamine + Stearoyllipoteichoic acid (n=24), linked, unsubstituted => 24 UDP + Stearoyllipoteichoic acid (n=24), linked, N-acetyl-D-glucosamine | cytosol | 2.7.8.- | - | -
rxn10300_c0: stearoyl-lipoteichoic acid synthesis (n=24), linked, glucose substituted | 24 UDP-glucose + Stearoyllipoteichoic acid (n=24), linked, unsubstituted => 24 UDP + Stearoyllipoteichoic acid (n=24), linked, glucose substituted | cytosol | 2.4.1.52 | - | -
rxn08528_c0: fumarate reductase | Fumarate + 2-Demethylmenaquinol 8 => Succinate + 2-Demethylmenaquinone 8 | cytosol | 1.3.99.1 | - | -
rxn08299_c0: diacylglycerol kinase (n-C18:0) | ATP + 1,2-Diacyl-sn-glycerol dioctadecanoyl => ADP + 1,2-dioctadecanoyl-sn-glycerol 3-phosphate | cytosol | 2.7.1.107 | - | -
rxn08311_c0: CDP-diacylglycerol synthetase (n-C18:0) | 1,2-dioctadecanoyl-sn-glycerol 3-phosphate + CTP => CDP-1,2-dioctadecanoylglycerol + PPi + H+ | cytosol | 2.7.7.41 | CDD64000.1 | -
rxn09210_c0: Phosphatidylserine syntase (n-C18:0) | L-Serine + CDP-1,2-dioctadecanoylglycerol => CMP + 2 H+ + phosphatidylserine dioctadecanoyl | cytosol | 2.7.8.8 | - | -
rxn09202_c0: Phosphatidylserine decarboxylase (n-C18:0) | phosphatidylserine dioctadecanoyl + 2 H+ => CO2 + phosphatidylethanolamine dioctadecanoyl | cytosol | 4.1.1.65 | - | -
rxn00137_c0: Adenosine 3',5'-bisphosphate 3'-phosphohydrolase | H2O + Adenosine 3-5-bisphosphate => Phosphate + AMP | cytosol | 3.1.3.7 | - | -
rxn00399_c0: L-Arginine,NADPH:oxygen oxidoreductase (nitric-oxide-forming) | NADPH + 3 O2 + 2 L-Arginine => 2 H2O + NADP + H+ + 2 Citrulline + 2 NO | cytosol | 1.14.13.39 | - | -
rxn14428_c0: Nitrite reductase cytochrome-c type | H2O + NO + Cytochrome-C-red => H+ + Nitrite + Cytochrome-C-ox | cytosol | - | - | -
rxn19346_c0: CYSTATHIONASE-RXN | H2O + (2R)-2-azaniumyl-4-{[(2R)-2-azaniumyl-2-carboxylatoethyl]sulfanyl}butanoate => L-Cysteine + L-Homoserine | cytosol | - | - | -
rxn11285_c0: uridine phosphorylase | Phosphate + Deoxyuridine => Uracil + Ribose 1-phosphate | cytosol | - | - | -
rxn06672_c0: biotin-carboxyl-carrier-protein:carbon-dioxide ligase (ADP-forming) | H2CO3 + Holo-[carboxylase] + ATP => Carboxybiotin-carboxyl-carrier protein + ADP + Phosphate + H+ | cytosol | 6.3.4.14 | CDD65057.1 | -
rxn06673_c0: Acetyl-CoA:carbon-dioxide ligase (ADP-forming) | Acetyl-CoA + Carboxybiotin-carboxyl-carrier protein => Malonyl-CoA + Holo-[carboxylase] | cytosol | 6.4.1.2 | CDD63494.1 and CDD63494.1 | -